Glutathione metabolism - Chryseobacterium sp. C-71
KEGG pathway ctur00480
Organism: Chryseobacterium sp. C-71 (Prokaryotes > Bacteria > Bacteroidota > Chryseobacterium)
The steps and any description are KEGG's general ones. This genome's genes are matched to them by orthology.
Class: Metabolism > Metabolism of other amino acids

[Reactions]
  L-Glutamate => gamma-L-Glutamyl-L-cysteine. ATP + L-Glutamate + L-Cysteine <=> ADP + Orthophosphate + gamma-L-Glutamyl-L-cysteine (R00894, EC 6.3.2.2). Catalysed by glutamate---cysteine ligase / carboxylate-amine ligase: LNP04_03305.
  Glutathione => Glutathione disulfide. Hydrogen peroxide + 2 Glutathione <=> Glutathione disulfide + 2 H2O (R00274, EC 1.11.1.9). Catalysed by glutathione peroxidase: LNP04_02785.
  Glutathione => Cys-Gly + L-Glutamate. Glutathione + H2O <=> Cys-Gly + L-Glutamate (R00494, EC 3.4.19.13). Catalysed by gamma-glutamyltranspeptidase / glutathione hydrolase: ggt (LNP04_19310).
  Cys-Gly => Glycine + L-Cysteine. Cys-Gly + H2O <=> L-Cysteine + Glycine (R00899, EC 3.4.11.1, 3.4.11.2, 3.4.13.-). Catalysed by leucyl aminopeptidase: LNP04_03285; aminopeptidase N: LNP04_05650; dipeptidase D: LNP04_15650.
  Glutathione + L-Amino acid => (5-L-Glutamyl)-L-amino acid + Cys-Gly. Glutathione + L-Amino acid <=> Cys-Gly + (5-L-Glutamyl)-L-amino acid (R01262, EC 2.3.2.2). Catalysed by gamma-glutamyltranspeptidase / glutathione hydrolase: ggt.
  R-S-Glutathione => R-S-Cysteinylglycine + L-Glutamate. R-S-Glutathione + H2O <=> R-S-Cysteinylglycine + L-Glutamate (R03916, EC 2.3.2.2). Catalysed by gamma-glutamyltranspeptidase / glutathione hydrolase: ggt.
  R-S-Cysteinylglycine => S-Substituted L-cysteine + Glycine. R-S-Cysteinylglycine + H2O <=> S-Substituted L-cysteine + Glycine (R04951, EC 3.4.11.1, 3.4.11.2, 3.4.13.-). Catalysed by leucyl aminopeptidase: LNP04_03285; aminopeptidase N: LNP04_05650; dipeptidase D: LNP04_15650.
  NADP+ => NADPH. Isocitrate + NADP+ <=> 2-Oxoglutarate + CO2 + NADPH + H+ (R00267, EC 1.1.1.42). Catalysed by isocitrate dehydrogenase: LNP04_04285.
  NADP+ => NADPH. 6-Phospho-D-gluconate + NADP+ <=> D-Ribulose 5-phosphate + CO2 + NADPH + H+ (R01528, EC 1.1.1.44). Catalysed by 6-phosphogluconate dehydrogenase: gndA (LNP04_03910).
  NADP+ => NADPH. beta-D-Glucose 6-phosphate + NADP+ <=> D-Glucono-1,5-lactone 6-phosphate + NADPH + H+ (R02736, EC 1.1.1.363, 1.1.1.49). Catalysed by glucose-6-phosphate 1-dehydrogenase: zwf (LNP04_03905).
